Carbon metabolism - Thermoanaerobacter sp. RKWS2
KEGG pathway thez01200
Organism: Thermoanaerobacter sp. RKWS2 (Prokaryotes > Bacteria > Clostridia > Thermoanaerobacter)
The steps and any description are KEGG's general ones. This genome's genes are matched to them by orthology.
Only part of this genome's gene assignments is listed here.
Class: Pathway map

Glycolysis (Embden-Meyerhof pathway), glucose => pyruvate (module M00001, complete in this genome)
1) alpha-D-Glucose => alpha-D-Glucose 6-phosphate. Reaction R01786 or R02189 or R09085.
2) alpha-D-Glucose 6-phosphate <=> D-Fructose 6-phosphate (R13199, EC 5.3.1.9). Catalysed by glucose-6-phosphate isomerase: OEI98_002082.
3) D-Fructose 6-phosphate => D-Fructose 1,6-bisphosphate. ATP + D-Fructose 6-phosphate <=> ADP + D-Fructose 1,6-bisphosphate (R00756, EC 2.7.1.11). Catalysed by 6-phosphofructokinase 1: pfkA (OEI98_002120).
4) D-Fructose 1,6-bisphosphate <=> Glycerone phosphate + D-Glyceraldehyde 3-phosphate. Reaction R01068.
5) Glycerone phosphate <=> D-Glyceraldehyde 3-phosphate. D-Glyceraldehyde 3-phosphate <=> Glycerone phosphate (R01015, EC 5.3.1.1). Catalysed by triosephosphate isomerase (TIM): tpiA (OEI98_001958).
6) D-Glyceraldehyde 3-phosphate <=> 3-Phospho-D-glyceroyl phosphate. D-Glyceraldehyde 3-phosphate + Orthophosphate + NAD+ <=> 3-Phospho-D-glyceroyl phosphate + NADH + H+ (R01061, EC 1.2.1.12). Catalysed by glyceraldehyde 3-phosphate dehydrogenase (phosphorylating): gap (OEI98_001960).
7) 3-Phospho-D-glyceroyl phosphate <=> 3-Phospho-D-glycerate. Reaction R01512.
8) 3-Phospho-D-glycerate <=> 2-Phospho-D-glycerate. 2-Phospho-D-glycerate <=> 3-Phospho-D-glycerate (R01518, EC 5.4.2.11, 5.4.2.12). Catalysed by 2,3-bisphosphoglycerate-dependent phosphoglycerate mutase: OEI98_002111, gpmA (OEI98_002710); 2,3-bisphosphoglycerate-independent phosphoglycerate mutase: gpmI (OEI98_001957).
9) 2-Phospho-D-glycerate <=> Phosphoenolpyruvate. 2-Phospho-D-glycerate <=> Phosphoenolpyruvate + H2O (R00658, EC 4.2.1.11). Catalysed by enolase 1/2/3: eno (OEI98_001956).
10) Phosphoenolpyruvate => Pyruvate. ATP + Pyruvate <=> ADP + Phosphoenolpyruvate (R00200, EC 2.7.1.40). Catalysed by pyruvate kinase: pyk (OEI98_002119).

Pyruvate oxidation, pyruvate => acetyl-CoA (module M00307, complete in this genome)
1) Pyruvate + Thiamin diphosphate => 2-(alpha-Hydroxyethyl)thiamine diphosphate. Reaction R00014.
2) 2-(alpha-Hydroxyethyl)thiamine diphosphate + Enzyme N6-(lipoyl)lysine => [Dihydrolipoyllysine-residue acetyltransferase] S-acetyldihydrolipoyllysine + Thiamin diphosphate. Reaction R03270.
3) [Dihydrolipoyllysine-residue acetyltransferase] S-acetyldihydrolipoyllysine => Acetyl-CoA + Enzyme N6-(dihydrolipoyl)lysine. Reaction R02569.
  Alternative to steps 1-3: Pyruvate => Acetyl-CoA. Pyruvate + CoA + NAD+ <=> Acetyl-CoA + CO2 + NADH + H+ (R00209, EC 1.2.1.104). Catalysed by dihydrolipoyl dehydrogenase: lpdA (OEI98_000105), lpdA (OEI98_001894). Alternatively: 2 Reduced ferredoxin + Acetyl-CoA + CO2 + 2 H+ <=> 2 Oxidized ferredoxin + Pyruvate + CoA (R01196, EC 1.2.7.1). Catalysed by pyruvate-ferredoxin/flavodoxin oxidoreductase: nifJ (OEI98_000490), nifJ (OEI98_002569). Alternatively: Pyruvate + CoA + Oxidized flavodoxin <=> Acetyl-CoA + CO2 + Reduced flavodoxin (R10866, EC 1.2.8.1). Catalysed by pyruvate-ferredoxin/flavodoxin oxidoreductase: nifJ.
4) Enzyme N6-(dihydrolipoyl)lysine => Enzyme N6-(lipoyl)lysine. Enzyme N6-(dihydrolipoyl)lysine + NAD+ <=> Enzyme N6-(lipoyl)lysine + NADH + H+ (R07618, EC 1.8.1.4). Catalysed by dihydrolipoyl dehydrogenase: lpdA.

Cysteine biosynthesis, serine => cysteine (module M00021, complete in this genome)
1) L-Serine => O-Acetyl-L-serine. L-Serine + Acetyl-CoA <=> O-Acetyl-L-serine + CoA (R00586, EC 2.3.1.30). Catalysed by serine O-acetyltransferase: cysE (OEI98_002495).
2) O-Acetyl-L-serine + Hydrogen sulfide => L-Cysteine. O-Acetyl-L-serine + Hydrogen sulfide <=> L-Cysteine + Acetate (R00897, EC 2.5.1.47). Catalysed by cysteine synthase: cysK (OEI98_001199), cysK (OEI98_002152).

Pentose phosphate pathway (Pentose phosphate cycle) (module M00004, partly present)
1) beta-D-Glucose 6-phosphate => D-Glucono-1,5-lactone 6-phosphate. beta-D-Glucose 6-phosphate + NADP+ <=> D-Glucono-1,5-lactone 6-phosphate + NADPH + H+ (R02736, EC 1.1.1.363, 1.1.1.49). Catalysed by glucose-6-phosphate 1-dehydrogenase: zwf (OEI98_001144). Alternatively: beta-D-Glucose 6-phosphate + NAD+ <=> D-Glucono-1,5-lactone 6-phosphate + NADH + H+ (R10907, EC 1.1.1.363). Catalysed by glucose-6-phosphate 1-dehydrogenase: zwf.
2) D-Glucono-1,5-lactone 6-phosphate => 6-Phospho-D-gluconate. Reaction R02035.
3) 6-Phospho-D-gluconate => D-Ribulose 5-phosphate. 6-Phospho-D-gluconate + NADP+ <=> D-Ribulose 5-phosphate + CO2 + NADPH + H+ (R01528, EC 1.1.1.44). Catalysed by 6-phosphogluconate dehydrogenase: gnd (OEI98_001143), gndA (OEI98_002237). Alternatively: 6-Phospho-D-gluconate + NAD+ <=> D-Ribulose 5-phosphate + CO2 + NADH + H+ (R10221, EC 1.1.1.343). Catalysed by 6-phosphogluconate dehydrogenase: gnd, gndA.
4) D-Ribulose 5-phosphate <=> D-Xylulose 5-phosphate (R01529, EC 5.1.3.1). Catalysed by ribulose-phosphate 3-epimerase: rpe (OEI98_000210), rpe (OEI98_000212), rpe (OEI98_001701).
5) From the product of step 3: D-Ribulose 5-phosphate <=> D-Ribose 5-phosphate. D-Ribose 5-phosphate <=> D-Ribulose 5-phosphate (R01056, EC 5.3.1.6). Catalysed by ribose 5-phosphate isomerase B: rpiB (OEI98_000167), rpiB (OEI98_000209), rpiB (OEI98_001999).
6) D-Ribose 5-phosphate + D-Xylulose 5-phosphate <=> Sedoheptulose 7-phosphate + D-Glyceraldehyde 3-phosphate. Reaction R01641.
7) Sedoheptulose 7-phosphate + D-Glyceraldehyde 3-phosphate <=> D-Erythrose 4-phosphate + D-Fructose 6-phosphate. Reaction R08575.
8) D-Erythrose 4-phosphate + D-Xylulose 5-phosphate <=> D-Fructose 6-phosphate + D-Glyceraldehyde 3-phosphate. Reaction R01067.
9) D-Fructose 6-phosphate <=> alpha-D-Glucose 6-phosphate. Reaction R13199 (OEI98_002082), as in step 2 of module M00001.
10) alpha-D-Glucose 6-phosphate <=> beta-D-Glucose 6-phosphate (R02739, EC 5.3.1.9). Catalysed by glucose-6-phosphate isomerase: OEI98_002082.

Glycine cleavage system (module M00621, partly present)
1) Glycine + Lipoylprotein <=> [Protein]-S8-aminomethyldihydrolipoyllysine + CO2 (R03425, EC 1.4.4.2). Catalysed by glycine cleavage system P protein (glycine dehydrogenase) subunit 1: gcvPA (OEI98_000309).
2) [Protein]-S8-aminomethyldihydrolipoyllysine + Tetrahydrofolate <=> Dihydrolipoylprotein + 5,10-Methylenetetrahydrofolate + Ammonia (R04125, EC 2.1.2.10). Catalysed by glycine cleavage system T protein (aminomethyltransferase): gcvT (OEI98_000311).
3) Dihydrolipoylprotein => Lipoylprotein. Dihydrolipoylprotein + NAD+ <=> Lipoylprotein + NADH + H+ (R03815, EC 1.8.1.4). Catalysed by dihydrolipoyl dehydrogenase: lpdA.
4) From the substrate of step 2: Glycine + Tetrahydrofolate => Ammonia + 5,10-Methylenetetrahydrofolate. Glycine + Tetrahydrofolate + NAD+ <=> 5,10-Methylenetetrahydrofolate + Ammonia + CO2 + NADH + H+ (R01221, EC 1.4.1.27). Catalysed by glycine cleavage system P protein (glycine dehydrogenase) subunit 1: gcvPA; dihydrolipoyl dehydrogenase: lpdA; glycine cleavage system T protein (aminomethyltransferase): gcvT; glycine cleavage system H protein: gcvH (OEI98_000106), gcvH (OEI98_000310).

Further reactions
  (S)-Methylmalonyl-CoA => (R)-Methylmalonyl-CoA. (R)-Methylmalonyl-CoA <=> (S)-Methylmalonyl-CoA (R02765, EC 5.1.99.1). Catalysed by methylmalonyl-CoA/ethylmalonyl-CoA epimerase: mce (OEI98_002547).
  Fumarate <=> (S)-Malate. (S)-Malate <=> Fumarate + H2O (R01082, EC 4.2.1.2). Catalysed by fumarate hydratase subunit beta: OEI98_000093.
  Acetoacetyl-CoA <=> Acetyl-CoA. 2 Acetyl-CoA <=> CoA + Acetoacetyl-CoA (R00238, EC 2.3.1.9). Catalysed by acetyl-CoA C-acetyltransferase: OEI98_000615.
  (2S)-Ethylmalonyl-CoA <=> (2R)-Ethylmalonyl-CoA (R09979, EC 5.1.99.1). Catalysed by methylmalonyl-CoA/ethylmalonyl-CoA epimerase: mce.
  Pyruvate => Phosphoenolpyruvate. ATP + Pyruvate + Orthophosphate <=> AMP + Phosphoenolpyruvate + Diphosphate (R00206, EC 2.7.9.1). Catalysed by pyruvate, orthophosphate dikinase: ppdK (OEI98_001074).
  Glycine => L-Serine. 5,10-Methylenetetrahydrofolate + Glycine + H2O <=> Tetrahydrofolate + L-Serine (R00945, EC 2.1.2.1). Catalysed by glycine hydroxymethyltransferase: OEI98_002324.
  Acetyl phosphate <=> Acetyl-CoA. Acetyl-CoA + Orthophosphate <=> CoA + Acetyl phosphate (R00230, EC 2.3.1.8). Catalysed by phosphate acetyltransferase: pta (OEI98_001684).
  Formate + Tetrahydrofolate => 10-Formyltetrahydrofolate. Tetrahydrofolate + Formate + ATP <=> ADP + Orthophosphate + 10-Formyltetrahydrofolate (R00943, EC 6.3.4.3). Catalysed by formate--tetrahydrofolate ligase: OEI98_002553.
  Propanoyl-CoA => Propenoyl-CoA. Electron-transferring flavoprotein + Propanoyl-CoA <=> Reduced electron-transferring flavoprotein + Propenoyl-CoA (R04432, EC 1.3.8.1). Catalysed by butyryl-CoA dehydrogenase: OEI98_000610.
  Oxaloacetate => Phosphoenolpyruvate. ATP + Oxaloacetate <=> ADP + Phosphoenolpyruvate + CO2 (R00341, EC 4.1.1.49). Catalysed by phosphoenolpyruvate carboxykinase (ATP): pckA (OEI98_002009).
  3-Phospho-D-glycerate => 3-Phosphonooxypyruvate. 3-Phospho-D-glycerate + NAD+ <=> 3-Phosphonooxypyruvate + NADH + H+ (R01513, EC 1.1.1.95). Catalysed by D-3-phosphoglycerate dehydrogenase / 2-oxoglutarate reductase: serA (OEI98_002840).
  Butanoyl-CoA => Crotonoyl-CoA. Butanoyl-CoA + FAD <=> FADH2 + Crotonoyl-CoA (R01175, EC 1.3.8.1). Catalysed by butyryl-CoA dehydrogenase: OEI98_000610.
  2-Oxoglutarate => Succinyl-CoA. 2-Oxoglutarate + CoA + NAD+ <=> Succinyl-CoA + CO2 + NADH + H+ (R08549, EC 1.2.1.105). Catalysed by dihydrolipoyl dehydrogenase: lpdA.
  alpha-D-Glucose 6-phosphate <=> beta-D-Fructose 6-phosphate (R02740, EC 5.3.1.9). Catalysed by glucose-6-phosphate isomerase: OEI98_002082.
  L-Serine => Ammonia + Pyruvate. L-Serine <=> Pyruvate + Ammonia (R00220, EC 4.3.1.17). Catalysed by L-serine dehydratase: sdaAB (OEI98_001147).
  D-Gluconic acid => 6-Phospho-D-gluconate. ATP + D-Gluconic acid <=> ADP + 6-Phospho-D-gluconate (R01737, EC 2.7.1.12). Catalysed by gluconokinase: OEI98_000357.

Modules complete in this genome
  Cysteine biosynthesis, serine => cysteine (M00021)
  Glycolysis, core module involving three-carbon compounds (M00002)
  Glycolysis (Embden-Meyerhof pathway), glucose => pyruvate (M00001)
  Pentose phosphate pathway, non-oxidative phase, fructose-6P => ribose-5P (M00007)
  Phosphate acetyltransferase-acetate kinase pathway, acetyl-CoA => acetate (M00579)
  Pyruvate oxidation, pyruvate => acetyl-CoA (M00307)
